One subsystem of Lactobacillus rhamnosus strain 708_LRHA (Tjmoutinho/Lactobacillus), a genome-scale metabolic model of Lacticaseibacillus rhamnosus: 11 reactions and 7 genes.
The model file names no subsystems; reactions are grouped by the subsystem or pathway that their identifiers have in BiGG, VMH, KEGG or MetaCyc, so a group may be only a fragment of its pathway.

reaction | equation | compartment | EC | gene rule | PMID
5-methyltetrahydrofolate:NADP+ oxidoreductase | NADP + 5-Methyltetrahydrofolate <=> NADPH + H+ + 5-10-Methylenetetrahydrofolate | cytosol | 1.5.1.20 | 47715__SBML_DOTnSBML_DOT__peg_._2386 | -
5,10-methylenetetrahydrofolate:NADP+ oxidoreductase | NADP + 5-10-Methylenetetrahydrofolate <=> NADPH + 5-10-Methenyltetrahydrofolate | cytosol | 1.5.1.5 | 47715__SBML_DOTnSBML_DOT__peg_._547 and 47715__SBML_DOTnSBML_DOT__peg_._547 | -
5,10-Methenyltetrahydrofolate 5-hydrolase(decyclizing) | H2O + 5-10-Methenyltetrahydrofolate <=> H+ + 10-Formyltetrahydrofolate | cytosol | 3.5.4.9 | 47715__SBML_DOTnSBML_DOT__peg_._2554 or (47715__SBML_DOTnSBML_DOT__peg_._547 and 47715__SBML_DOTnSBML_DOT__peg_._547) | -
Formate:tetrahydrofolate ligase (ADP-forming) | ATP + Formate + Tetrahydrofolate <=> ADP + Phosphate + 10-Formyltetrahydrofolate | cytosol | 6.3.4.3 | 47715__SBML_DOTnSBML_DOT__peg_._2554 | -
rxn03005 | 2 H+ + Tetrahydrofolate + N-Formyl-GAR <=> H2O + 5-10-Methenyltetrahydrofolate + GAR | cytosol | 2.1.2.2 | 47715__SBML_DOTnSBML_DOT__peg_._1684 | -
S-Aminomethyldihydrolipoylprotein:(6S)-tetrahydrofolate aminomethyltransferase (ammonia-forming) | H2O + 5-10-Methenyltetrahydrofolate <=> H+ + 5-Formyltetrahydrofolate | cytosol | 2.1.2.10 | 47715__SBML_DOTnSBML_DOT__peg_._1684 | -
5-Formyltetrahydrofolate:L-glutamate N-formiminotransferase | L-Glutamate + 5-Formyltetrahydrofolate <=> H+ + Tetrahydrofolate + N-Formyl-L-glutamate | cytosol | 2.1.2.5 | 47715__SBML_DOTnSBML_DOT__peg_._534 | -
5,6,7,8-Tetrahydrofolate:NADP+ oxidoreductase | NADP + Tetrahydrofolate <=> NADPH + H+ + Dihydrofolate | cytosol | 1.5.1.3 | 47715__SBML_DOTnSBML_DOT__peg_._1766 | -
Dihydrofolate:NADP+ oxidoreductase | NADP + Dihydrofolate <=> NADPH + H+ + Folate | cytosol | 1.5.1.3 | 47715__SBML_DOTnSBML_DOT__peg_._1766 | -
5-Formyltetrahydrofolate cyclo-ligase (ADP-forming) | ATP + 5-Formyltetrahydrofolate => ADP + Phosphate + 5-10-Methenyltetrahydrofolate | cytosol | 6.3.3.2 | 47715__SBML_DOTnSBML_DOT__peg_._1947 | -
5-methyltetrahydrofolate:NAD+ oxidoreductase | NAD + 5-Methyltetrahydrofolate <=> NADH + H+ + 5-10-Methylenetetrahydrofolate | cytosol | 1.5.1.20 | 47715__SBML_DOTnSBML_DOT__peg_._2386 | -

Subsystem: One carbon pool by folate